Porphyrin and chlorophyll metabolism in Moraxella catarrhalis BBH18
Subsystem of KBase model GCF_000092265.1, a genome-scale metabolic model of Moraxella catarrhalis BBH18. It holds 22 reactions and 12 genes.
The model file names no subsystems; reactions are grouped by the subsystem or pathway that their identifiers have in BiGG, VMH, KEGG or MetaCyc, so a group may be only a fragment of its pathway.

reaction | equation | compartment | EC | gene rule | PMID
Uroporphyrinogen I carboxy-lyase | 4 H+ + UroporphyrinogenI <=> 4 CO2 + CoproporphyrinogenI | cytosol | 4.1.1.37 | MCR_RS05510 | -
ATP:cob(I)yrinic acid-a,c-diamide Cobeta-adenosyltransferase | ATP + H+ + Cob(I)yrinate diamide <=> Triphosphate + Adenosyl cobyrinate diamide | cytosol | 2.5.1.17 | MCR_RS05615 | -
ATP:cobinamide Cobeta-adenosyltransferase | ATP + H+ + Cobinamide <=> Triphosphate + Adenosyl cobinamide | cytosol | 2.5.1.17 | MCR_RS05615 | -
rxn04413 | GTP + Adenosyl cobinamide => GDP + H+ + Adenosyl cobinamide phosphate | cytosol | 2.7.1.156 | - | -
Adenosyl cobinamide phosphate guanyltransferase | GTP + Adenosyl cobinamide phosphate => PPi + H+ + Adenosylcobinamide-GDP | cytosol | 2.7.7.62 | - | -
Adenosylcobalamin 5'-phosphate synthase | alpha-Ribazole + Adenosylcobinamide-GDP => H+ + GMP + Calomide | cytosol | 2.7.8.26 | - | -
5-aminolevulinate hydro-lyase (adding 5-aminolevulinate and cyclizing; porphobilinogen-forming) | 2 5-Aminolevulinate => 2 H2O + H+ + Porphobilinogen | cytosol | 4.2.1.24 | MCR_RS02125 | -
porphobilinogen:(4-[2-carboxyethyl]-3-[carboxymethyl]pyrrol-2-yl)methyltransferase (hydrolysing) | H2O + 4 Porphobilinogen => 4 NH3 + Hydroxymethylbilane | cytosol | 2.5.1.61, 4.3.1.8 | MCR_RS00085 | -
Hydroxymethylbilane hydro-lyase(cyclizing) | Hydroxymethylbilane <=> H2O + UroporphyrinogenIII | cytosol | 4.2.1.75 | MCR_RS00090 | -
Uroporphyrinogen-III carboxy-lyase | 4 H+ + UroporphyrinogenIII <=> 4 CO2 + CoproporphyrinogenIII | cytosol | 4.1.1.37 | MCR_RS05510 | -
coproporphyrinogen-III:S-adenosyl-L-methionine oxidoreductase(decarboxylating) | 2 S-Adenosyl-L-methionine + CoproporphyrinogenIII <=> 2 CO2 + 2 L-Methionine + ProtoporphyrinogenIX + 2 5'-Deoxyadenosine | cytosol | 1.3.98.3, 1.3.99.22 | MCR_RS07250 | -
Coproporphyrinogen:oxygen oxidoreductase(decarboxylating) | O2 + 2 H+ + CoproporphyrinogenIII <=> 2 H2O + 2 CO2 + ProtoporphyrinogenIX | cytosol | 1.3.3.3 | MCR_RS06395 | -
Protoporphyrinogen-IX:oxygen oxidoreductase | 3 O2 + 2 ProtoporphyrinogenIX => 6 H2O + 2 Protoporphyrin | cytosol | 1.3.3.4 | - | -
protoheme ferro-lyase (protoporphyrin-forming) | Protoporphyrin + Fe2+ <=> Heme + 2 H+ | cytosol | 4.99.1.1 | MCR_RS01510 | -
(S)-4-Amino-5-oxopentanoate 4,5-aminomutase | 5-Aminolevulinate <=> L-Glutamate1-semialdehyde | cytosol | 5.4.3.8 | MCR_RS00965 | -
L-glutamate-semialdehyde: NADP+ oxidoreductase(L-glutamyl-tRNA(Glu)-forming) | NADPH + H+ + L-Glutamyl-tRNA-Glu <=> NADP + L-Glutamate1-semialdehyde + tRNA-Glu | cytosol | 1.2.1.70 | MCR_RS00865 | -
L-Glutamate:tRNA(Glu) ligase (AMP-forming) | ATP + L-Glutamate + tRNA-Glu => PPi + AMP + H+ + L-Glutamyl-tRNA-Glu | cytosol | 6.1.1.17, 6.1.1.24 | MCR_RS08050 | -
S-Adenosyl-L-methionine:uroporphyrin-III C-methyltransferase | 2 H+ + Siroheme <=> Sirohydrochlorin + Fe2+ | cytosol | 4.99.1.4 | MCR_RS05120 | -
S-Adenosyl-L-methionine:uroporphyrin-III C-methyltransferase | NAD + Precorrin 2 => NADH + 2 H+ + Sirohydrochlorin | cytosol | 1.3.1.76 | - | -
Nicotinate-nucleotide:dimethylbenzimidazole phospho-D-ribosyltransferase | Nicotinate ribonucleotide + Dimethylbenzimidazole => H+ + Niacin + alpha-Ribazole 5'-phosphate | cytosol | 2.4.2.21 | - | -
alpha-ribazole 5-phosphate phosphatase | H2O + alpha-Ribazole 5'-phosphate => Phosphate + alpha-Ribazole | cytosol | 3.1.3.73 | - | -
Fe(II):oxygen oxidoreductase | 2 H2O + 4 fe3 => O2 + 4 H+ + 4 Fe2+ | cytosol | 1.16.3.1 | - | -

Genes: MCR_RS05510, MCR_RS00085, MCR_RS00090, MCR_RS05615, MCR_RS08050, MCR_RS02125, MCR_RS00965, MCR_RS07250, MCR_RS06395, MCR_RS05120, MCR_RS00865, MCR_RS01510